Biosynthesis of amino acids - Candidatus Electrothrix laxa
KEGG pathway elax01230
Organism: Candidatus Electrothrix laxa (Prokaryotes > Bacteria > Thermodesulfobacteriota > Electrothrix)
Projected from a reference pathway through KEGG orthologs, so not all of it need apply to this organism.
Only part of this genome's gene assignments is listed here.
Class: Pathway map

This map presents a modular architecture of the biosynthesis pathways of twenty amino acids, which may be viewed as consisting of the core part and its extensions. The core part is the KEGG module for conversion of three-carbon compounds from glyceraldehyde-3P to pyruvate, together with the pathways around serine and glycine. This KEGG module is the most conserved one in the KEGG MODULE database and is found in almost all the completely sequenced genomes. The extensions are the pathways containing the reaction modules RM001, RM033, RM032, and RM002 for biosynthesis of branched-chain amino acids (left) and basic amino acids (bottom), and the pathways for biosynthesis of histidine and aromatic amino acids (top right). It is interesting to note that the so-called essential amino acids that cannot be synthesized in human and other organisms generally appear in these extensions. Furthermore, the bottom extension of basic amino acids appears to be most divergent containing multiple pathways for lysine biosynthesis and multiple gene sets for arginine biosynthesis.

Lysine biosynthesis, DAP aminotransferase pathway, aspartate => lysine (module M00527, complete in this genome):
1. L-Aspartate => 4-Phospho-L-aspartate. ATP + L-Aspartate <=> ADP + 4-Phospho-L-aspartate (R00480, EC 2.7.2.4). Catalysed by aspartate kinase: KKHLCK_04520.
2. 4-Phospho-L-aspartate => L-Aspartate 4-semialdehyde. L-Aspartate 4-semialdehyde + Orthophosphate + NADP+ <=> 4-Phospho-L-aspartate + NADPH + H+ (R02291, EC 1.2.1.11). Catalysed by aspartate-semialdehyde dehydrogenase: asd (KKHLCK_04095).
3. L-Aspartate 4-semialdehyde => (2S,4S)-4-Hydroxy-2,3,4,5-tetrahydrodipicolinate. L-Aspartate 4-semialdehyde + Pyruvate <=> (2S,4S)-4-Hydroxy-2,3,4,5-tetrahydrodipicolinate + H2O (R10147, EC 4.3.3.7). Catalysed by 4-hydroxy-tetrahydrodipicolinate synthase: dapA (KKHLCK_13575).
4. (2S,4S)-4-Hydroxy-2,3,4,5-tetrahydrodipicolinate => 2,3,4,5-Tetrahydrodipicolinate. 2,3,4,5-Tetrahydrodipicolinate + NAD+ + H2O <=> (2S,4S)-4-Hydroxy-2,3,4,5-tetrahydrodipicolinate + NADH + H+ (R04198, EC 1.17.1.8). Catalysed by 4-hydroxy-tetrahydrodipicolinate reductase: dapB (KKHLCK_13590). Alternatively: 2,3,4,5-Tetrahydrodipicolinate + NADP+ + H2O <=> (2S,4S)-4-Hydroxy-2,3,4,5-tetrahydrodipicolinate + NADPH + H+ (R04199, EC 1.17.1.8). Catalysed by 4-hydroxy-tetrahydrodipicolinate reductase: dapB.
5. 2,3,4,5-Tetrahydrodipicolinate => LL-2,6-Diaminoheptanedioate. Reaction R07613.
6. LL-2,6-Diaminoheptanedioate <=> meso-2,6-Diaminoheptanedioate (R02735, EC 5.1.1.7). Catalysed by diaminopimelate epimerase: dapF (KKHLCK_13570).
7. meso-2,6-Diaminoheptanedioate => L-Lysine. Reaction R00451.

Tryptophan biosynthesis, chorismate => tryptophan (module M00023, complete in this genome):
1. Chorismate => Anthranilate. Chorismate + Ammonia <=> Anthranilate + Pyruvate + H2O (R00985, EC 4.1.3.27). Catalysed by anthranilate synthase component I: trpE (KKHLCK_08180). Alternatively: Chorismate + L-Glutamine <=> Anthranilate + Pyruvate + L-Glutamate (R00986, EC 4.1.3.27). Catalysed by anthranilate synthase component I: trpE.
2. Anthranilate => N-(5-Phospho-D-ribosyl)anthranilate. Reaction R01073.
3. N-(5-Phospho-D-ribosyl)anthranilate => 1-(2-Carboxyphenylamino)-1-deoxy-D-ribulose 5-phosphate. Reaction R03509.
4. 1-(2-Carboxyphenylamino)-1-deoxy-D-ribulose 5-phosphate => Indoleglycerol phosphate. Reaction R03508.
5. Indoleglycerol phosphate => L-Tryptophan. L-Serine + Indoleglycerol phosphate <=> L-Tryptophan + D-Glyceraldehyde 3-phosphate + H2O (R02722, EC 4.2.1.20). Catalysed by tryptophan synthase alpha chain: trpA (KKHLCK_03180).

Pentose phosphate pathway, non-oxidative phase, fructose-6P => ribose-5P (module M00007, complete in this genome):
1. D-Fructose 6-phosphate + D-Glyceraldehyde 3-phosphate <=> D-Erythrose 4-phosphate + D-Xylulose 5-phosphate. Reaction R01067.
2. D-Erythrose 4-phosphate + D-Fructose 6-phosphate <=> Sedoheptulose 7-phosphate + D-Glyceraldehyde 3-phosphate. Sedoheptulose 7-phosphate + D-Glyceraldehyde 3-phosphate <=> D-Erythrose 4-phosphate + D-Fructose 6-phosphate (R08575, EC 2.2.1.2). Catalysed by transaldolase: fsa (KKHLCK_12830).
3. Sedoheptulose 7-phosphate + D-Glyceraldehyde 3-phosphate <=> D-Ribose 5-phosphate + D-Xylulose 5-phosphate. Reaction R01641.
4. D-Xylulose 5-phosphate <=> D-Ribulose 5-phosphate. D-Ribulose 5-phosphate <=> D-Xylulose 5-phosphate (R01529, EC 5.1.3.1). Catalysed by ribulose-phosphate 3-epimerase: rpe (KKHLCK_13665).
5. D-Ribulose 5-phosphate <=> D-Ribose 5-phosphate. D-Ribose 5-phosphate <=> D-Ribulose 5-phosphate (R01056, EC 5.3.1.6). Catalysed by ribose 5-phosphate isomerase B: rpiB (KKHLCK_12205).

Cysteine biosynthesis, serine => cysteine (module M00021, complete in this genome):
1. L-Serine => O-Acetyl-L-serine. L-Serine + Acetyl-CoA <=> O-Acetyl-L-serine + CoA (R00586, EC 2.3.1.30). Catalysed by serine O-acetyltransferase: KKHLCK_11060.
2. O-Acetyl-L-serine + Hydrogen sulfide => L-Cysteine. O-Acetyl-L-serine + Hydrogen sulfide <=> L-Cysteine + Acetate (R00897, EC 2.5.1.47). Catalysed by cysteine synthase: cysK (KKHLCK_10410).

Threonine biosynthesis, aspartate => homoserine => threonine (module M00018, partly present):
1. L-Aspartate => 4-Phospho-L-aspartate. Reaction R00480 (KKHLCK_04520), as in step 1 of module M00527.
2. 4-Phospho-L-aspartate => L-Aspartate 4-semialdehyde. Reaction R02291 (asd), as in step 2 of module M00527.
3. L-Aspartate 4-semialdehyde => L-Homoserine. Reaction R01773 or R01775.
4. L-Homoserine => O-Phospho-L-homoserine. ATP + L-Homoserine <=> ADP + O-Phospho-L-homoserine (R01771, EC 2.7.1.39). Catalysed by homoserine kinase: KKHLCK_16255.
5. O-Phospho-L-homoserine => L-Threonine. O-Phospho-L-homoserine + H2O <=> L-Threonine + Orthophosphate (R01466, EC 4.2.3.1). Catalysed by threonine synthase: thrC (KKHLCK_09520).

Serine biosynthesis, glycerate-3P => serine (module M00020, partly present):
1. 3-Phospho-D-glycerate <=> 3-Phosphonooxypyruvate. 3-Phospho-D-glycerate + NAD+ <=> 3-Phosphonooxypyruvate + NADH + H+ (R01513, EC 1.1.1.95). Catalysed by D-3-phosphoglycerate dehydrogenase / 2-oxoglutarate reductase: serA (KKHLCK_01905).
2. 3-Phosphonooxypyruvate <=> O-Phospho-L-serine. O-Phospho-L-serine + 2-Oxoglutarate <=> 3-Phosphonooxypyruvate + L-Glutamate (R04173, EC 2.6.1.52). Catalysed by phosphoserine aminotransferase: serC (KKHLCK_02360).
3. O-Phospho-L-serine => L-Serine. Reaction R00582.

Arginine biosynthesis, ornithine => arginine (module M00844, partly present):
1. Carbamoyl phosphate + L-Ornithine => L-Citrulline. Carbamoyl phosphate + L-Ornithine <=> Orthophosphate + L-Citrulline (R01398, EC 2.1.3.3). Catalysed by ornithine carbamoyltransferase: argF (KKHLCK_14795).
2. L-Citrulline + L-Aspartate => N-(L-Arginino)succinate. Reaction R01954.
3. N-(L-Arginino)succinate => L-Arginine + Fumarate. N-(L-Arginino)succinate <=> Fumarate + L-Arginine (R01086, EC 4.3.2.1). Catalysed by argininosuccinate lyase: argH (KKHLCK_14810).

Further reactions:
(S)-2-Acetolactate <=> 3-Hydroxy-3-methyl-2-oxobutanoic acid (R05071, EC 1.1.1.86). Catalysed by ketol-acid reductoisomerase: ilvC (KKHLCK_02700).
3-Hydroxy-3-methyl-2-oxobutanoic acid => (R)-2,3-Dihydroxy-3-methylbutanoate. (R)-2,3-Dihydroxy-3-methylbutanoate + NADP+ <=> 3-Hydroxy-3-methyl-2-oxobutanoic acid + NADPH + H+ (R04440, EC 1.1.1.86). Catalysed by ketol-acid reductoisomerase: ilvC.
(S)-2-Aceto-2-hydroxybutanoate <=> (R)-3-Hydroxy-3-methyl-2-oxopentanoate (R05069, EC 1.1.1.86). Catalysed by ketol-acid reductoisomerase: ilvC.
(R)-3-Hydroxy-3-methyl-2-oxopentanoate => (R)-2,3-Dihydroxy-3-methylpentanoate. (R)-2,3-Dihydroxy-3-methylpentanoate + NADP+ <=> (R)-3-Hydroxy-3-methyl-2-oxopentanoate + NADPH + H+ (R05068, EC 1.1.1.86). Catalysed by ketol-acid reductoisomerase: ilvC.
L-Cystathionine => L-Homocysteine. L-Cystathionine + H2O <=> L-Homocysteine + Ammonia + Pyruvate (R01286, EC 4.4.1.13). Catalysed by cysteine-S-conjugate beta-lyase: KKHLCK_16245.
N-Acetyl-L-glutamate => N-Acetyl-L-glutamate 5-phosphate. ATP + N-Acetyl-L-glutamate <=> ADP + N-Acetyl-L-glutamate 5-phosphate (R02649, EC 2.7.2.8). Catalysed by acetylglutamate kinase: KKHLCK_13390.
3-Phospho-D-glycerate <=> 2-Phospho-D-glycerate. 2-Phospho-D-glycerate <=> 3-Phospho-D-glycerate (R01518, EC 5.4.2.12). Catalysed by 2,3-bisphosphoglycerate-independent phosphoglycerate mutase: gpmI (KKHLCK_16370).
L-Methionine => S-Adenosyl-L-methionine. Orthophosphate + Diphosphate + S-Adenosyl-L-methionine <=> ATP + L-Methionine + H2O (R00177, EC 2.5.1.6). Catalysed by S-adenosylmethionine synthetase: metK (KKHLCK_01530).
D-erythro-3-Methylmalate => 2-Oxobutanoate. 2-Oxobutanoate + CO2 + NADH + H+ <=> D-erythro-3-Methylmalate + NAD+ (R00994, EC 1.1.1.85). Catalysed by 3-isopropylmalate dehydrogenase: leuB (KKHLCK_04085).
Phenylpyruvate => L-Phenylalanine. L-Phenylalanine + 2-Oxoglutarate <=> Phenylpyruvate + L-Glutamate (R00694, EC 2.6.1.9). Catalysed by histidinol-phosphate aminotransferase: hisC (KKHLCK_11185).
3-(4-Hydroxyphenyl)pyruvate => L-Tyrosine. L-Tyrosine + 2-Oxoglutarate <=> 3-(4-Hydroxyphenyl)pyruvate + L-Glutamate (R00734, EC 2.6.1.9). Catalysed by histidinol-phosphate aminotransferase: hisC.
Citrate <=> Isocitrate (R01324, EC 4.2.1.3). Catalysed by aconitate hydratase A / 2-methylisocitrate dehydratase: KKHLCK_00445.
5-Phospho-alpha-D-ribose 1-diphosphate => 1-(5-Phospho-D-ribosyl)-ATP. 1-(5-Phospho-D-ribosyl)-ATP + Diphosphate <=> ATP + 5-Phospho-alpha-D-ribose 1-diphosphate (R01071, EC 2.4.2.17). Catalysed by ATP phosphoribosyltransferase: hisG (KKHLCK_08585).
N-(5'-Phospho-D-1'-ribulosylformimino)-5-amino-1-(5''-phospho-D-ribosyl)-4-imidazolecarboxamide => D-erythro-1-(Imidazol-4-yl)glycerol 3-phosphate. N-(5'-Phospho-D-1'-ribulosylformimino)-5-amino-1-(5''-phospho-D-ribosyl)-4-imidazolecarboxamide + L-Glutamine <=> D-erythro-1-(Imidazol-4-yl)glycerol 3-phosphate + 1-(5'-Phosphoribosyl)-5-amino-4-imidazolecarboxamide + L-Glutamate (R04558, EC 4.3.2.10). Catalysed by imidazole glycerol-phosphate synthase subunit HisF: hisH (KKHLCK_11780).
D-erythro-1-(Imidazol-4-yl)glycerol 3-phosphate => 3-(Imidazol-4-yl)-2-oxopropyl phosphate. D-erythro-1-(Imidazol-4-yl)glycerol 3-phosphate <=> 3-(Imidazol-4-yl)-2-oxopropyl phosphate + H2O (R03457, EC 4.2.1.19). Catalysed by imidazoleglycerol-phosphate dehydratase: hisB (KKHLCK_14525).
3-(Imidazol-4-yl)-2-oxopropyl phosphate => L-Histidinol phosphate. L-Histidinol phosphate + 2-Oxoglutarate <=> 3-(Imidazol-4-yl)-2-oxopropyl phosphate + L-Glutamate (R03243, EC 2.6.1.9). Catalysed by histidinol-phosphate aminotransferase: hisC.
3-Methyl-2-oxobutanoic acid => alpha-Isopropylmalate. alpha-Isopropylmalate + CoA <=> Acetyl-CoA + 3-Methyl-2-oxobutanoic acid + H2O (R01213, EC 2.3.3.13). Catalysed by 2-isopropylmalate synthase: KKHLCK_00970.
(2R,3S)-3-Isopropylmalate => 4-Methyl-2-oxopentanoate. (2R,3S)-3-Isopropylmalate + NAD+ <=> 4-Methyl-2-oxopentanoate + CO2 + NADH + H+ (R10052, EC 1.1.1.85). Catalysed by 3-isopropylmalate dehydrogenase: leuB.
L-Aspartate => L-Asparagine. ATP + L-Aspartate + L-Glutamine + H2O <=> AMP + Diphosphate + L-Asparagine + L-Glutamate (R00578, EC 6.3.5.4). Catalysed by asparagine synthase (glutamine-hydrolysing): KKHLCK_03215, asnB (KKHLCK_03800), asnB (KKHLCK_06260), KKHLCK_12055, KKHLCK_15370.
O-Phospho-L-serine => L-Cysteine. O-Phospho-L-serine + Hydrogen sulfide <=> L-Cysteine + Orthophosphate (R07274, EC 2.5.1.47). Catalysed by cysteine synthase: cysK.

Modules complete in this genome:
Lysine biosynthesis, DAP aminotransferase pathway, aspartate => lysine (M00527)
Valine/isoleucine biosynthesis, pyruvate => valine / 2-oxobutanoate => isoleucine (M00019)
Cysteine biosynthesis, serine => cysteine (M00021)
Tryptophan biosynthesis, chorismate => tryptophan (M00023)
Ornithine biosynthesis, glutamate => ornithine (M00028)
Citrate cycle, first carbon oxidation, oxaloacetate => 2-oxoglutarate (M00010)
Pentose phosphate pathway, non-oxidative phase, fructose-6P => ribose-5P (M00007)
